Pathway: Benzoate degradation - Lacticaseibacillus paracasei ATCC 334
KEGG pathway lca00362
Organism: Lacticaseibacillus paracasei ATCC 334 (Prokaryotes > Bacteria > Bacilli > Lacticaseibacillus)
Derived from the reference map by orthology, which does not show that the pathway is active here.
Only part of this genome's gene assignments is listed here.
Class: Metabolism > Xenobiotics biodegradation and metabolism

Reactions:
* Catechol => 2-Hydroxymuconate semialdehyde. Catechol + Oxygen <=> 2-Hydroxymuconate semialdehyde (R00816, EC 1.13.11.2). Catalysed by catechol 2,3-dioxygenase: LSEI_1151.
* 2-Hydroxymuconate <=> gamma-Oxalocrotonate (R03966, EC 5.3.2.6). Catalysed by 4-oxalocrotonate tautomerase: LSEI_1498.
* 2-Carboxy-2,5-dihydro-5-oxofuran-2-acetate <=> 2-Oxo-2,3-dihydrofuran-5-acetate. 2-Carboxy-2,5-dihydro-5-oxofuran-2-acetate <=> 2-Oxo-2,3-dihydrofuran-5-acetate + CO2 (R03470, EC 4.1.1.44). Catalysed by 4-carboxymuconolactone decarboxylase: LSEI_1214.
* Acetoacetyl-CoA => Acetyl-CoA. 2 Acetyl-CoA <=> CoA + Acetoacetyl-CoA (R00238, EC 2.3.1.9). Catalysed by acetyl-CoA C-acetyltransferase: LSEI_1787.
* Glutaconyl-1-CoA => Crotonoyl-CoA. Glutaconyl-1-CoA <=> Crotonoyl-CoA + CO2 (R03028, EC 1.3.8.6, 7.2.4.5). Catalysed by carboxybiotin decarboxylase: LSEI_1862; glutaconyl-CoA/methylmalonyl-CoA decarboxylase subunit gamma: LSEI_1863.
* 3-Sulfocatechol => 2-Hydroxymuconate. 3-Sulfocatechol + Oxygen + H2O <=> 2-Hydroxymuconate + Sulfite (R07795, EC 1.13.11.2). Catalysed by catechol 2,3-dioxygenase: LSEI_1151.
